Pyruvate metabolism in Bacteroides ovatus (metagenomic species pangenome msp_0007)
Subsystem of Gut microbiome atlas model msp_0007, a genome-scale metabolic model of Bacteroides ovatus (metagenomic species pangenome msp_0007). It holds 16 reactions.
The model file names no subsystems; reactions are grouped by the subsystem or pathway that their identifiers have in BiGG, VMH, KEGG or MetaCyc, so a group may be only a fragment of its pathway.

- PPi + AMP + Phosphoenolpyruvate -> ATP + Phosphate + Pyruvate + H+ in the cytosol. ATP:pyruvate,orthophosphate phosphotransferase (EC 2.7.9.1), no gene assigned.
- CoA + Pyruvate -> Acetyl-CoA + Formate in the cytosol. Acetyl-CoA:formate C-acetyltransferase (EC 2.3.1.54), no gene assigned.
- H2O + Acetyl-CoA -> CoA + Acetate + H+ in the cytosol. Acetyl-CoA hydrolase (EC 3.1.2.1), no gene assigned.
- CO2 + Acetate + 2 H+ + Ferrocytochrome b1 -> H2O + Pyruvate + Ferricytochrome b1 in the cytosol. Pyruvate:ferricytochrome-b1 oxidoreductase (EC 1.2.2.2), no gene assigned.
- NAD + L-Malate <-> NADH + CO2 + Pyruvate in the cytosol. (S)-Malate:NADP+ oxidoreductase(oxaloacetate-decarboxylating) (EC 1.1.1.38, 1.1.1.39, 1.1.1.40, 4.1.1.3), no gene assigned.
- NADP + L-Malate <-> NADPH + CO2 + Pyruvate in the cytosol. (S)-Malate:NADP+ oxidoreductase(oxaloacetate-decarboxylating) (EC 1.1.1.38, 1.1.1.39, 1.1.1.40, 4.1.1.3), no gene assigned.
- NADH + Pyruvate + H+ -> NAD + D-Lactate in the cytosol. (R)-Lactate:NAD+ oxidoreductase (EC 1.1.1.28), no gene assigned.
- Oxaloacetate + H+ -> CO2 + Pyruvate in the cytosol. Oxaloacetate carboxy-lyase (EC 4.1.1.3), no gene assigned.
- CoA + Acetyl adenylate -> AMP + Acetyl-CoA in the cytosol. Acetyl adenylate:CoA ligase (AMP-forming) (EC 6.2.1.1), no gene assigned.
- PPi + Acetyl adenylate -> ATP + Acetate + H+ in the cytosol. Acetate:CoA ligase (AMP-forming) (EC 6.2.1.1), no gene assigned.
- H2O + Acetylphosphate -> Phosphate + Acetate + 2 H+ in the cytosol. Acetyl phosphate phosphohydrolase (EC 3.6.1.7), no gene assigned.
- H2O + NAD + L-Lactaldehyde -> NADH + 2 H+ + L-Lactate in the cytosol. (S)-lactaldehyde:NAD+ oxidoreductase (EC 1.2.1.21, 1.2.1.22), no gene assigned.
- H2O + (R)-S-Lactoylglutathione -> GSH + H+ + D-Lactate in the cytosol. S-(2-Hydroxyacyl)glutathione hydrolase (EC 3.1.2.6), no gene assigned.
- Phosphoenolpyruvate + NDP -> Pyruvate + NTP in the cytosol. NTP:pyruvate O2-phosphotransferase (EC 2.7.1.40), no gene assigned.
- (R)-S-Lactoylglutathione -> GSH + 2-Oxopropanal in the cytosol. (R)-S-Lactoylglutathione methylglyoxal-lyase (isomerizing) (EC 4.4.1.5), no gene assigned.
- H2O + NAD + 2-Oxopropanal -> NADH + Pyruvate + 2 H+ in the cytosol. Pyruvaldehyde:NAD+ oxidoreductase (EC 1.2.1.22, 1.2.1.23), no gene assigned.